Starch and sucrose metabolism - Nocardioides sp. LMS-CY
KEGG pathway nocl00500
Organism: Nocardioides sp. LMS-CY (Prokaryotes > Bacteria > Actinomycetota > Nocardioides)
Genes are placed on KEGG's reference pathway by orthology. The organism may not use every step.
Only part of this genome's gene assignments is listed here.
Class: Metabolism > Carbohydrate metabolism

## Trehalose biosynthesis, D-glucose-1P => trehalose (module M00565, partly present)
Step 1: D-Glucose 1-phosphate => ADP-glucose. ATP + D-Glucose 1-phosphate <=> Diphosphate + ADP-glucose (R00948, EC 2.7.7.27). Catalysed by glucose-1-phosphate adenylyltransferase: glgC (KM427_06675).
Step 2: ADP-glucose => Amylose. Reaction R02421.
Step 3: Amylose <=> Starch (R02110, EC 2.4.1.18). Catalysed by 1,4-alpha-glucan branching enzyme: glgB (KM427_17890).
Step 4: Starch => Maltodextrin. Starch + n H2O <=> (n+1) Maltodextrin (R11261, EC 3.2.1.68). Catalysed by isoamylase: glgX (KM427_02420), glgX (KM427_17865).
Step 5: Maltodextrin <=> 1-alpha-D-[(1->4)-alpha-D-Glucosyl](n-1)-alpha-D-glucopyranoside (R01824, EC 5.4.99.15). Catalysed by (1->4)-alpha-D-glucan 1-alpha-D-glucosylmutase: treY (KM427_02415).
Step 6: 1-alpha-D-[(1->4)-alpha-D-Glucosyl](n-1)-alpha-D-glucopyranoside => alpha,alpha-Trehalose. 1-alpha-D-[(1->4)-alpha-D-Glucosyl](n-1)-alpha-D-glucopyranoside + H2O <=> alpha,alpha-Trehalose + Maltodextrin (R11256, EC 3.2.1.141). Catalysed by maltooligosyltrehalose trehalohydrolase: treZ (KM427_02410).

## Glycogen degradation, glycogen => glucose-6P (module M00855, partly present)
Step 1: Starch => D-Glucose 1-phosphate. Starch + Orthophosphate <=> Amylose + D-Glucose 1-phosphate (R02111, EC 2.4.1.1). Catalysed by glycogen phosphorylase: glgP (KM427_17870).
Step 2: D-Glucose 1-phosphate <=> D-Glucose 6-phosphate (R08639, EC 5.4.2.2). Catalysed by phosphoglucomutase: pgm (KM427_24045).

## Further reactions
- D-Glucose 6-phosphate <=> D-Fructose 6-phosphate (R00771, EC 5.3.1.9). Catalysed by glucose-6-phosphate isomerase: pgi (KM427_13860).
- alpha,alpha'-Trehalose 6-phosphate => alpha,alpha-Trehalose. alpha,alpha'-Trehalose 6-phosphate + H2O <=> alpha,alpha-Trehalose + Orthophosphate (R02778, EC 3.1.3.12). Catalysed by trehalose 6-phosphate phosphatase: otsB (KM427_22210).
- D-Glucose 1-phosphate + ADP-glucose => alpha-Maltose 1-phosphate. ADP-glucose + D-Glucose 1-phosphate <=> ADP + alpha-Maltose 1-phosphate (R11530, EC 2.4.1.342). Catalysed by alpha-maltose-1-phosphate synthase: glgA (KM427_06670).
- Cellulose => Cellodextrin. Cellulose + H2O <=> Cellulose + Cellodextrin (R11307, EC 3.2.1.4). Catalysed by endoglucanase: KM427_24860.
- Cellodextrin <=> Cellobiose (R11308, EC 3.2.1.4). Catalysed by endoglucanase: KM427_24860.
- Starch <=> Dextrin + Maltose (R02112, EC 3.2.1.1). Catalysed by maltose alpha-D-glucosyltransferase / alpha-amylase: treS (KM427_17880).
- Maltose <=> alpha,alpha-Trehalose (R01557, EC 5.4.99.16). Catalysed by maltose alpha-D-glucosyltransferase / alpha-amylase: treS.
- Maltodextrin => Maltose. Maltodextrin + H2O <=> Maltose (R11262, EC 3.2.1.1). Catalysed by maltose alpha-D-glucosyltransferase / alpha-amylase: treS.
